Aminobenzoate degradation in Shewanella denitrificans (strain OS217 / ATCC BAA-1090 / DSM 15013)
Subsystem of Path2Models BMID000000141426, a genome-scale metabolic model of Shewanella denitrificans (strain OS217 / ATCC BAA-1090 / DSM 15013). It holds 2 reactions and 7 genes.
The model assigns no subsystems; reactions are grouped by the KEGG pathway of their KEGG reaction, so a group may be only a fragment of its pathway. Arrows are two-way because the pipeline did not curate directions.

1. (S)-3-Hydroxybutanoyl-CoA hydro-lyase, EC 4.2.1.-, 4.2.1.116, 4.2.1.17, 4.2.1.55
   H2O + crotonoyl-CoA(4-) ⇌ (S)-3-hydroxybutanoyl-CoA(4-)  (intracellular)
   Genes: Sden_0015 or Sden_1530 or MetaCyc_GHKQ_2012_MONOMER or MetaCyc_GHKQ_2323_MONOMER or MetaCyc_GHKQ_3342_MONOMER
   KEGG R03026

2. 4-Nitrophenyl phosphate phosphohydrolase, EC 3.1.3.1, 3.1.3.2, 3.1.3.41
   H2O + 4-nitrophenyl phosphate ⇌ H(+) + 4-nitrophenolate + phosphate  (intracellular)
   Genes: Sden_2976 or Sden_3287
   KEGG R03024

Genes: Sden_0015, Sden_1530, MetaCyc_GHKQ_2012_MONOMER, MetaCyc_GHKQ_2323_MONOMER, MetaCyc_GHKQ_3342_MONOMER, Sden_2976, Sden_3287